# Chloroalkane and chloroalkene degradation - Vibrio parahaemolyticus O1:K33 CDC_K4557
KEGG pathway vpk00625
Organism: Vibrio parahaemolyticus O1:K33 CDC_K4557 (Prokaryotes > Bacteria > other Gammaproteobacteria > Vibrio)
Projected from a reference pathway through KEGG orthologs, so not all of it need apply to this organism.
Class: Metabolism > Xenobiotics biodegradation and metabolism

## Reactions
* trans-3-Chloro-2-propene-1-ol => trans-3-Chloroallyl aldehyde. trans-3-Chloro-2-propene-1-ol + NAD+ <=> trans-3-Chloroallyl aldehyde + NADH + H+ (R05233, EC 1.1.1.1). Catalysed by S-(hydroxymethyl)glutathione dehydrogenase / alcohol dehydrogenase: M636_07835; acetaldehyde dehydrogenase / alcohol dehydrogenase: M636_11240; alcohol dehydrogenase: M636_02050.
* cis-3-Chloro-2-propene-1-ol => cis-3-Chloroallyl aldehyde. cis-3-Chloro-2-propene-1-ol + NAD+ <=> cis-3-Chloroallyl aldehyde + NADH + H+ (R05234, EC 1.1.1.1). Catalysed by S-(hydroxymethyl)glutathione dehydrogenase / alcohol dehydrogenase: M636_07835; acetaldehyde dehydrogenase / alcohol dehydrogenase: M636_11240; alcohol dehydrogenase: M636_02050.

## Compounds on the reference map, across all species
CO2; Acetyl-CoA; Glyoxylate; Formate; Formaldehyde; Acetaldehyde; Glycolate; Oxalate; 3-Oxopropanoate; CO; Ethylene glycol; Acetylene; Dichloromethane; Ethylene; Ethylene oxide; trans-1,3-Dichloropropene; cis-1,3-Dichloropropene; trans-3-Chloro-2-propene-1-ol; cis-3-Chloro-2-propene-1-ol; trans-3-Chloroallyl aldehyde; trans-3-Chloroacrylic acid; cis-3-Chloroacrylic acid; 1,2-Dichloroethane; 2-Chloroethanol; Chloroacetaldehyde; Chloroacetic acid; Tetrachloroethene; Trichloroethene; trans-1,2-Dichloroethene; cis-1,2-Dichloroethene; Vinyl chloride; Trichloroethanol; TCE epoxide; Dichloroacetate; Trichloroacetate; Chloral; cis-3-Chloroallyl aldehyde; 1,1,1-Trichloroethane; 1,1-Dichloroethane; Chloroethane; Chloroethylene oxide; 2-Hydroxyethyl-CoM; 2-Chloro-2-hydroxyethyl-CoM

## Related pathways
* Pyruvate metabolism; Glyoxylate and dicarboxylate metabolism; Methane metabolism
